Pathway: Pentose phosphate pathway - Janthinobacterium sp. 1_2014MBL_MicDiv
KEGG pathway jaz00030
Organism: Janthinobacterium sp. 1_2014MBL_MicDiv (Prokaryotes > Bacteria > Betaproteobacteria > Janthinobacterium)
Projected from a reference pathway through KEGG orthologs, so not all of it need apply to this organism.
Class: Metabolism > Carbohydrate metabolism

The pentose phosphate pathway is a process of glucose turnover that produces NADPH as reducing equivalents and pentoses as essential parts of nucleotides. There are two different phases in the pathway. One is irreversible oxidative phase in which glucose-6P is converted to ribulose-5P by oxidative decarboxylation, and NADPH is generated. The other is reversible non-oxidative phase in which phosphorylated sugars are interconverted to generate xylulose-5P, ribulose-5P, and ribose-5P. Phosphoribosyl pyrophosphate (PRPP) formed from ribose-5P is an activated compound used in the biosynthesis of histidine and purine/pyrimidine nucleotides. This pathway map also shows the Entner-Doudoroff pathway where 6-P-gluconate is dehydrated and then cleaved into pyruvate and glyceraldehyde-3P.

Pentose phosphate pathway, non-oxidative phase, fructose-6P => ribose-5P (module M00007, complete in this genome):
Step 1: D-Fructose 6-phosphate + D-Glyceraldehyde 3-phosphate <=> D-Erythrose 4-phosphate + D-Xylulose 5-phosphate (R01067, EC 2.2.1.1). Catalysed by transketolase: YQ44_21595.
Step 2: D-Erythrose 4-phosphate + D-Fructose 6-phosphate <=> Sedoheptulose 7-phosphate + D-Glyceraldehyde 3-phosphate. Sedoheptulose 7-phosphate + D-Glyceraldehyde 3-phosphate <=> D-Erythrose 4-phosphate + D-Fructose 6-phosphate (R08575, EC 2.2.1.2). Catalysed by transaldolase: YQ44_11795, YQ44_04885.
Step 3: Sedoheptulose 7-phosphate + D-Glyceraldehyde 3-phosphate <=> D-Ribose 5-phosphate + D-Xylulose 5-phosphate (R01641, EC 2.2.1.1). Catalysed by transketolase: YQ44_21595.
Step 4: D-Xylulose 5-phosphate <=> D-Ribulose 5-phosphate. D-Ribulose 5-phosphate <=> D-Xylulose 5-phosphate (R01529, EC 5.1.3.1). Catalysed by ribulose-phosphate 3-epimerase: YQ44_23700.
Step 5: D-Ribulose 5-phosphate <=> D-Ribose 5-phosphate. D-Ribose 5-phosphate <=> D-Ribulose 5-phosphate (R01056, EC 5.3.1.6). Catalysed by ribose 5-phosphate isomerase A: YQ44_05035.

Pentose phosphate pathway (Pentose phosphate cycle) (module M00004, partly present):
Step 1: beta-D-Glucose 6-phosphate => D-Glucono-1,5-lactone 6-phosphate. beta-D-Glucose 6-phosphate + NADP+ <=> D-Glucono-1,5-lactone 6-phosphate + NADPH + H+ (R02736, EC 1.1.1.363, 1.1.1.49). Catalysed by glucose-6-phosphate 1-dehydrogenase: YQ44_04895. Alternatively: beta-D-Glucose 6-phosphate + NAD+ <=> D-Glucono-1,5-lactone 6-phosphate + NADH + H+ (R10907, EC 1.1.1.363). Catalysed by glucose-6-phosphate 1-dehydrogenase: YQ44_04895.
Step 2: D-Glucono-1,5-lactone 6-phosphate => 6-Phospho-D-gluconate. Reaction R02035. No gene is listed for this step.
Step 3: 6-Phospho-D-gluconate => D-Ribulose 5-phosphate. Reaction R01528 or R10221. No gene is listed for this step.
Step 4: D-Ribulose 5-phosphate <=> D-Xylulose 5-phosphate. Reaction R01529 (YQ44_23700), as in step 4 of module M00007.
Step 5: From the product of step 3: D-Ribulose 5-phosphate <=> D-Ribose 5-phosphate. Reaction R01056 (YQ44_05035), as in step 5 of module M00007.
Step 6: D-Ribose 5-phosphate + D-Xylulose 5-phosphate <=> Sedoheptulose 7-phosphate + D-Glyceraldehyde 3-phosphate. Reaction R01641 (YQ44_21595), as in step 3 of module M00007.
Step 7: Sedoheptulose 7-phosphate + D-Glyceraldehyde 3-phosphate <=> D-Erythrose 4-phosphate + D-Fructose 6-phosphate. Reaction R08575 (YQ44_11795, YQ44_04885), as in step 2 of module M00007.
Step 8: D-Erythrose 4-phosphate + D-Xylulose 5-phosphate <=> D-Fructose 6-phosphate + D-Glyceraldehyde 3-phosphate. Reaction R01067 (YQ44_21595), as in step 1 of module M00007.
Step 9: D-Fructose 6-phosphate <=> alpha-D-Glucose 6-phosphate. alpha-D-Glucose 6-phosphate <=> D-Fructose 6-phosphate (R13199, EC 5.3.1.9). Catalysed by glucose-6-phosphate isomerase: YQ44_04910.
Step 10: alpha-D-Glucose 6-phosphate <=> beta-D-Glucose 6-phosphate (R02739, EC 5.3.1.9). Catalysed by glucose-6-phosphate isomerase: YQ44_04910.

Entner-Doudoroff pathway, glucose-6P => glyceraldehyde-3P + pyruvate (module M00008, partly present):
Step 1: beta-D-Glucose 6-phosphate => D-Glucono-1,5-lactone 6-phosphate. Reaction R02736 (YQ44_04895), as in step 1 of module M00004.
Step 2: D-Glucono-1,5-lactone 6-phosphate => 6-Phospho-D-gluconate. Reaction R02035. No gene is listed for this step.
Step 3: 6-Phospho-D-gluconate => 2-Dehydro-3-deoxy-6-phospho-D-gluconate. 6-Phospho-D-gluconate <=> 2-Dehydro-3-deoxy-6-phospho-D-gluconate + H2O (R02036, EC 4.2.1.12). Catalysed by phosphogluconate dehydratase: YQ44_04915.
Step 4: 2-Dehydro-3-deoxy-6-phospho-D-gluconate <=> D-Glyceraldehyde 3-phosphate + Pyruvate (R05605, EC 4.1.2.14). Catalysed by 2-dehydro-3-deoxyphosphogluconate aldolase / (4S)-4-hydroxy-2-oxoglutarate aldolase: YQ44_26315, YQ44_04920.

Formaldehyde assimilation, ribulose monophosphate pathway (module M00345, partly present):
Step 1: D-Ribulose 5-phosphate + Formaldehyde <=> D-arabino-Hex-3-ulose 6-phosphate. Reaction R05338. No gene is listed for this step.
Step 2: D-arabino-Hex-3-ulose 6-phosphate <=> D-Fructose 6-phosphate. Reaction R05339. No gene is listed for this step.
Step 3: D-Fructose 6-phosphate => D-Fructose 1,6-bisphosphate. ATP + D-Fructose 6-phosphate <=> ADP + D-Fructose 1,6-bisphosphate (R00756, EC 2.7.1.11). Catalysed by ATP-dependent phosphofructokinase / diphosphate-dependent phosphofructokinase: YQ44_01300.
Step 4: D-Fructose 1,6-bisphosphate <=> D-Glyceraldehyde 3-phosphate. D-Fructose 1,6-bisphosphate <=> Glycerone phosphate + D-Glyceraldehyde 3-phosphate (R01068, EC 4.1.2.13). Catalysed by fructose-bisphosphate aldolase, class II: YQ44_01415.

Further reactions:
  D-Ribose 5-phosphate <=> 5-Phospho-alpha-D-ribose 1-diphosphate. ATP + D-Ribose 5-phosphate <=> AMP + 5-Phospho-alpha-D-ribose 1-diphosphate (R01049, EC 2.7.6.1). Catalysed by ribose-phosphate pyrophosphokinase: YQ44_24655.
  D-Fructose 6-phosphate <=> D-Fructose 1,6-bisphosphate. Diphosphate + D-Fructose 6-phosphate <=> Orthophosphate + D-Fructose 1,6-bisphosphate (R00764, EC 2.7.1.90). Catalysed by ATP-dependent phosphofructokinase / diphosphate-dependent phosphofructokinase: YQ44_01300.
  D-Fructose 1,6-bisphosphate => D-Fructose 6-phosphate. D-Fructose 1,6-bisphosphate + H2O <=> D-Fructose 6-phosphate + Orthophosphate (R00762, EC 3.1.3.11). Catalysed by fructose-1,6-bisphosphatase I: YQ44_03555.
  alpha-D-Glucose 6-phosphate <=> beta-D-Fructose 6-phosphate (R02740, EC 5.3.1.9). Catalysed by glucose-6-phosphate isomerase: YQ44_04910.
  D-Gluconic acid => 6-Phospho-D-gluconate. ATP + D-Gluconic acid <=> ADP + 6-Phospho-D-gluconate (R01737, EC 2.7.1.12). Catalysed by gluconokinase: YQ44_16205.
  D-Gluconic acid => 2-Keto-D-gluconic acid. D-Gluconic acid + FAD <=> 2-Keto-D-gluconic acid + FADH2 (R01741, EC 1.1.99.3). Catalysed by gluconate 2-dehydrogenase alpha chain: YQ44_00075; gluconate 2-dehydrogenase gamma chain: YQ44_00070.
  D-Glycerate => 2-Phospho-D-glycerate. D-Glycerate + ATP <=> 2-Phospho-D-glycerate + ADP (R08572, EC 2.7.1.165). Catalysed by glycerate 2-kinase: YQ44_18545.
  D-Glucose => D-Glucono-1,5-lactone. D-Glucose + Quinone <=> D-Glucono-1,5-lactone + Hydroquinone (R00305, EC 1.1.5.9). Catalysed by glucose dehydrogenase: YQ44_10835.
  D-Glucono-1,5-lactone => D-Gluconic acid. D-Glucono-1,5-lactone + H2O <=> D-Gluconic acid (R01519, EC 3.1.1.17). Catalysed by gluconolactonase: YQ44_20330.
  D-Ribose <=> D-Ribose 5-phosphate. ATP + D-Ribose <=> ADP + D-Ribose 5-phosphate (R01051, EC 2.7.1.15). Catalysed by ribokinase: YQ44_27640.
  alpha-D-Ribose 1-phosphate <=> D-Ribose 5-phosphate (R01057, EC 5.4.2.2, 5.4.2.7). Catalysed by phosphoglucomutase: YQ44_03855; phosphopentomutase: YQ44_22100; phosphomannomutase / phosphoglucomutase: YQ44_02695.
  beta-D-Glucose <=> D-Glucono-1,5-lactone. beta-D-Glucose + NAD+ <=> D-Glucono-1,5-lactone + NADH + H+ (R01520, EC 1.1.1.47). Catalysed by glucose 1-dehydrogenase: YQ44_20905.
  beta-D-Glucose <=> D-Glucono-1,5-lactone. beta-D-Glucose + NADP+ <=> D-Glucono-1,5-lactone + NADPH + H+ (R01521, EC 1.1.1.47). Catalysed by glucose 1-dehydrogenase: YQ44_20905.
  2-Deoxy-D-ribose 1-phosphate <=> 2-Deoxy-D-ribose 5-phosphate (R02749, EC 5.4.2.7). Catalysed by phosphopentomutase: YQ44_22100.
  2-Deoxy-D-ribose 5-phosphate <=> D-Glyceraldehyde 3-phosphate. 2-Deoxy-D-ribose 5-phosphate <=> D-Glyceraldehyde 3-phosphate + Acetaldehyde (R01066, EC 4.1.2.4). Catalysed by deoxyribose-phosphate aldolase: YQ44_22095.
  Deoxyribose <=> 2-Deoxy-D-ribose 5-phosphate. 2-Deoxy-D-ribose 5-phosphate + ADP <=> Deoxyribose + ATP (R02750, EC 2.7.1.15). Catalysed by ribokinase: YQ44_27640.
  D-Glucose => D-Glucono-1,5-lactone. D-Glucose + Ubiquinone <=> D-Glucono-1,5-lactone + Ubiquinol (R06620, EC 1.1.5.2). Catalysed by quinoprotein glucose dehydrogenase: YQ44_17985, YQ44_13500.

Modules complete in this genome:
  PRPP biosynthesis, ribose-5P => PRPP (M00005)
  Pentose phosphate pathway, non-oxidative phase, fructose-6P => ribose-5P (M00007)
